One subsystem of Path2Models BMID000000140248, a genome-scale metabolic model of Streptomyces coelicolor (strain ATCC BAA-471 / A3(2) / M145): 10 reactions and 7 genes.
The model assigns no subsystems; reactions are grouped by the KEGG pathway of their KEGG reaction, so a group may be only a fragment of its pathway. Arrows are two-way because the pipeline did not curate directions.

reaction | equation | compartment | EC | gene rule | PMID
(2E,6E)-farnesyl-diphosphate diphosphate-lyase [(+)-epi-isozizaene-forming] | Farnesyl diphosphate ⇌ diphosphate(3-) + (+)-epi-isozizaene | intracellular | 4.2.3.37 | SCO5222 or MetaCyc_SCO5222_MONOMER | -
(+)-epi-isozizaene,NADPH:oxygen oxidoreductase (5S-hydroxylating) | H2O + (5S)-albaflavenol + NADP(+) ⇌ H(+) + (+)-epi-isozizaene + dioxygen + NADPH | intracellular | 1.14.13.106 | SCO5223 or MetaCyc_SCO5223_MONOMER | -
(+)-epi-isozizaene,NADPH:oxygen oxidoreductase (5R-hydroxylating) | H2O + (5R)-albaflavenol + NADP(+) ⇌ H(+) + (+)-epi-isozizaene + dioxygen + NADPH | intracellular | 1.14.13.106 | SCO5223 or MetaCyc_SCO5223_MONOMER | -
(5S)-albaflavenol,NADPH:oxygen 5-oxidoreductase | H(+) + (5S)-albaflavenol + dioxygen + NADPH ⇌ albaflavenone + 2 H2O + NADP(+) | intracellular | 1.14.13.106 | SCO5223 or MetaCyc_SCO5223_MONOMER | -
(5R)-albaflavenol,NADPH:oxygen 5-oxidoreductase | H(+) + (5R)-albaflavenol + dioxygen + NADPH ⇌ albaflavenone + 2 H2O + NADP(+) | intracellular | 1.14.13.106 | SCO5223 or MetaCyc_SCO5223_MONOMER | -
2-trans,6-trans-farnesyl-diphosphate diphosphate-lyase [(1E,4S,5E,7R)-germacra-1(10),5-dien-11-ol-forming] | H2O + Farnesyl diphosphate ⇌ diphosphate(3-) + germacradienol | intracellular | 4.2.3.22, 4.2.3.23 | SCO6073 | -
germacradienol geosmin-lyase (acetone forming) | (-)-geosmin + acetone ⇌ germacradienol + H2O | intracellular | 4.1.99.16 | SCO6073 | -
2-trans,6-trans-farnesyl-diphosphate diphosphate-lyase [(-)-Germacrene D-forming] | Farnesyl diphosphate ⇌ diphosphate(3-) + (-)-germacrene D | intracellular | 4.2.3.22, 4.2.3.75 | SCO6073 | -
squalene mutase (cyclizing) | squalene ⇌ hop-22(29)-ene | intracellular | 5.4.99.17 | SCO6764 or MetaCyc_SCO6764_MONOMER | -
squalene mutase (cyclizing) | H2O + squalene ⇌ hopan-22-ol | intracellular | 4.2.1.129, 5.4.99.17 | SCO6764 | -

Genes: SCO5222, MetaCyc_SCO5222_MONOMER, SCO6073, SCO5223, MetaCyc_SCO5223_MONOMER, SCO6764, MetaCyc_SCO6764_MONOMER

Subsystem: Sesquiterpenoid and triterpenoid biosynthesis